1285.5 (emmamglass/ProbioticsAndWomensHealth): Glycolysis / Gluconeogenesis
Organism: Staphylococcus intermedius
33 reactions and 51 genes.
The model file names no subsystems; reactions are grouped by the subsystem or pathway that their identifiers have in BiGG, VMH, KEGG or MetaCyc, so a group may be only a fragment of its pathway.
Identifiers like lgy:T479_08730 are KEGG genes, often of other species, which seem to stand in for this genome's matching genes.

1. ATP:alpha-D-glucose 6-phosphotransferase (rxn38359_c), EC 2.7.1.1, 2.7.1.2
   ALPHA-D-GLUCOSE + ATP ⇌ ADP + H+ + 6-O-phosphonato-alpha-D-glucopyranose  (cytosol)
   Genes: lgy:T479_08730 or masz:C9I28_23660 or ssd:SPSINT_1305 or mnr:ACZ75_24340 or myl:C3E77_01360

2. RXN-6182 (rxn38399_c), EC 5.3.1.9
   6-O-phosphonato-alpha-D-glucopyranose ⇌ 6-O-phosphonato-beta-D-fructofuranose  (cytosol)
   Genes: erd:G7062_03030 or ssd:SPSINT_0649

3. 6-phosphofructokinase (rxn38004_c), EC 2.7.1.11
   ATP + 6-O-phosphonato-beta-D-fructofuranose ⇌ ADP + H+ + 1,6-di-O-phosphonato-beta-D-fructofuranose  (cytosol)
   Genes: ssd:SPSINT_1455

4. 1,6-Diphosphofructose aldolase (rxn38097_c), EC 4.1.2.13
   1,6-di-O-phosphonato-beta-D-fructofuranose ⇌ Glycerone-phosphate + Glyceraldehyde3-phosphate  (cytosol)
   Genes: sdp:NCTC12225_00770 or ssd:SPSINT_2258

5. Triosephosphate Isomerase (rxn33035_c), EC 5.3.1.1
   Glyceraldehyde3-phosphate ⇌ Glycerone-phosphate  (cytosol)
   Genes: pdl:Pyrde_0049 or ssd:SPSINT_0489

6. 3-phosphoglyceraldehyde dehydrogenase (rxn38113_c), EC 1.2.1.12, 1.2.1.59
   NAD + Phosphate + Glyceraldehyde3-phosphate ⇌ NADH + H+ + 1,3-Bisphospho-D-glycerate  (cytosol)
   Genes: sdp:NCTC12225_01323 or ssd:SPSINT_0487

7. 3-PGK (rxn38257_c), EC 2.7.2.3
   ATP + 3-Phosphoglycerate ⇌ 1,3-Bisphospho-D-glycerate + ADP  (cytosol)
   Genes: ssd:SPSINT_0488

8. D-fructose 1,6-diphosphatase (rxn30665_c), EC 3.1.3.11
   H2O + 1,6-di-O-phosphonato-beta-D-fructofuranose ⇌ Phosphate + 6-O-phosphonato-beta-D-fructofuranose  (cytosol)
   Genes: ssd:SPSINT_2103

9. Protein-N(pai)-phosphohistidine:sugar N(pai)-phosphotransferase (rxn15363_c), EC 2.7.1.69
   Protein N-pros-phosphohistidine + ALPHA-D-GLUCOSE ⇌ Protein histidine + 6-O-phosphonato-alpha-D-glucopyranose  (cytosol)
   Genes: ssd:SPSINT_2349 or ssd:SPSINT_1134 or ssd:SPSINT_1087

10. Protein-N(pai)-phosphohistidine:sugar N(pai)-phosphotransferase (rxn06678_c), EC 2.7.1.69
   Salicin + Protein N-pros-phosphohistidine ⇌ Salicin-6P + Protein histidine  (cytosol)
   Genes: ssd:SPSINT_1134

11. Salicin 6-phosphate glucohydrolase (rxn03482_c), EC 3.2.1.86
   Salicin-6P + H2O ⇌ Saligenin + beta-D-Glucose 6-phosphate  (cytosol)
   Genes: sdt:SPSE_0045

12. Glucokinase (rxn33404_c), EC 2.7.1.1, 2.7.1.2
   beta-D-Glucose + ATP ⇌ ADP + H+ + beta-D-Glucose 6-phosphate  (cytosol)
   Genes: lgy:T479_08730 or masz:C9I28_23660 or ssd:SPSINT_1305 or mnr:ACZ75_24340 or myl:C3E77_01360

13. Arbutin 6-phosphate glucohydrolase (rxn03481_c), EC 3.2.1.86
   Arbutin-6P + H2O ⇌ Quinol + beta-D-Glucose 6-phosphate  (cytosol)
   Genes: sdt:SPSE_0045

14. Glucose-6-Phosphate Isomerase (rxn34220_c), EC 5.1.3.15, 5.3.1.9
   D-glucose-6-phosphate ⇌ beta-D-Glucose 6-phosphate  (cytosol)
   Genes: erd:G7062_03030 or ssd:SPSINT_0649

15. Glucose-6-Phosphate Isomerase (rxn33486_c), EC 5.3.1.9
   beta-D-Glucose 6-phosphate ⇌ D-fructose-6-phosphate  (cytosol)
   Genes: erd:G7062_03030 or ssd:SPSINT_0649

16. Protein-N(pai)-phosphohistidine:sugar N(pai)-phosphotransferase (rxn06860_c), EC 2.7.1.69
   Ursin + Protein N-pros-phosphohistidine ⇌ Arbutin-6P + Protein histidine  (cytosol)
   Genes: ssd:SPSINT_1134

17. ALCOHOL-DEHYDROG-RXN (rxn38034_c), EC 1.1.1.1, 1.1.1.71
   Ethanol + NAD ⇌ Acetaldehyde + NADH + H+  (cytosol)
   Genes: std:SPPN_10495 or reh:H16_B1699

18. Aldehyde Dehydrogenase, Putative (Aldh) (rxn31362_c), EC 1.2.1.3, 1.2.1.5
   H2O + NAD + Acetaldehyde ⇌ NADH + Acetate + 2 H+  (cytosol)
   Genes: ssd:SPSINT_1785 or ssd:SPSINT_1673 or sdp:NCTC12225_00457

19. Acetyl-Coa Synthetase (rxn30338_c), EC 6.2.1.1
   ATP + CoA + Acetate → PPi + AMP + Acetyl-CoA + H+  (cytosol)
   Genes: lok:Loa_02491 or sdp:NCTC12225_01266

20. DIHYDLIPACETRANS-RXN (rxn38077_c), EC 2.3.1.12
   Acetyl-CoA + Dihydrolipoamide ⇌ S-Acetyldihydrolipoamide + CoA  (cytosol)
   Genes: sdp:NCTC12225_01936

21. 2-(alpha-Hydroxyethyl)thiamine diphosphate:lipoamide (rxn34254_c), EC 1.2.4.1
   Lipoamide + 2-Hydroxyethyl-ThPP ⇌ TPP + S-Acetyldihydrolipoamide  (cytosol)
   Genes: ssd:SPSINT_0803 or sdp:NCTC12225_01938

22. pyruvate dehydrogenase E1 component alpha subunit (rxn31361_c), EC 1.2.4.1, 2.2.1.6, 4.1.1.1
   Pyruvate + TPP + H+ → CO2 + 2-Hydroxyethyl-ThPP  (cytosol)
   Genes: sdp:NCTC12225_00843 or ssd:SPSINT_1720 or ssd:SPSINT_0803 or sdp:NCTC12225_01938

23. pyruvate synthase (rxn35453_c), EC 1.2.7.-, 1.2.7.1
   CoA + Pyruvate + 2 Oxidizedferredoxin ⇌ CO2 + Acetyl-CoA + H+ + 2 Reducedferredoxin  (cytosol)
   Genes: ssd:SPSINT_1022 or sdp:NCTC12225_01708

24. Enzyme N6-(Dihydrolipoyl)Lysine:Nad+ Oxidoreductase; Dihydrolipoyl Dehydrogenase (rxn31329_c), EC 1.8.1.4
   Dihydrolipoamide-E + NAD ⇌ Enzyme N6-(lipoyl)lysine + NADH + H+  (cytosol)
   Genes: bths:CNY62_02650 or mgs:HFMG95NCA_3605 or sdp:NCTC12225_01497 or sdp:NCTC12225_01935

25. 2-Phospho-D-glycerate 2,3-phosphomutase (rxn35234_c), EC 5.4.2.1, 5.4.2.11, 5.4.2.12
   3-Phosphoglycerate ⇌ 2-Phospho-D-glycerate  (cytosol)
   Genes: ssd:SPSINT_1565 or sdp:NCTC12225_02186 or ssd:SPSINT_0258

26. 14-3-2-protein (rxn37953_c), EC 4.2.1.11
   2-Phospho-D-glycerate ⇌ H2O + Phosphoenolpyruvate  (cytosol)
   Genes: ssd:SPSINT_0491

27. ATP:oxaloacetate carboxy-lyase (transphosphorylating) (rxn35519_c), EC 4.1.1.49
   ATP + Oxaloacetate ⇌ ADP + CO2 + Phosphoenolpyruvate  (cytosol)
   Genes: sdp:NCTC12225_01211

28. ATP:pyruvate 2-O-phosphotransferase (rxn35242_c), EC 2.7.1.40
   ADP + Phosphoenolpyruvate + H+ ⇌ ATP + Pyruvate  (cytosol)
   Genes: ssd:SPSINT_1454

29. (S)-Lactate:NAD+ oxidoreductase (rxn34240_c), EC 1.1.1.27
   L-Lactate + NAD ⇌ NADH + Pyruvate + H+  (cytosol)
   Genes: sdp:NCTC12225_00494 or sdp:NCTC12225_01236 or ssd:SPSINT_2348

30. Gtp:Oxaloacetate Carboxy-Lyase (Adding Gtp;Phosphoenolpyruvate-Forming) (rxn00305_c), EC 4.1.1.32
   Oxaloacetate + GTP ⇌ CO2 + GDP + Phosphoenolpyruvate  (cytosol)
   Genes: tbm:BK010_04020

31. Phosphoglucomutase (rxn33867_c), EC 5.4.2.2, 5.4.2.5
   Glucose-1-phosphate ⇌ D-glucose-6-phosphate  (cytosol)
   Genes: salx:SALLE_v1c03860 or sdp:NCTC12225_01991

32. Aldose 1-epimerase (rxn34185_c), EC 5.1.3.3
   D-Glucose ⇌ beta-D-Glucose  (cytosol)
   Genes: sdp:NCTC12225_00556

33. Itp:Oxaloacetate Carboxy-Lyase (Adding Itp; Phosphoenolpyruvate-Forming) (rxn00519_c), EC 4.1.1.32
   Oxaloacetate + ITP → CO2 + Phosphoenolpyruvate + IDP  (cytosol)
   Genes: tbm:BK010_04020